One subsystem of Path2Models BMID000000141222, a genome-scale metabolic model of Geobacillus sp. (strain Y412MC61): 4 reactions and 1 gene.
The model assigns no subsystems; reactions are grouped by the KEGG pathway of their KEGG reaction, so a group may be only a fragment of its pathway. Arrows are two-way because the pipeline did not curate directions.

1. Donor:hydrogen-peroxide oxidoreductase, EC 1.11.1.21, 1.11.1.7
   4-hydroxycinnamyl alcohol <=> p-hydroxyphenyl lignin  (intracellular)
   Genes: GYMC61_2535

2. Donor:hydrogen-peroxide oxidoreductase, EC 1.11.1.21, 1.11.1.7
   coniferol <=> guaiacyl lignin  (intracellular)
   Genes: GYMC61_2535

3. Donor:hydrogen-peroxide oxidoreductase, EC 1.11.1.21, 1.11.1.7
   sinapyl alcohol <=> syringal lignin  (intracellular)
   Genes: GYMC61_2535

4. R04999
   H2O + coumarin <=> H(+) + cis-2-coumarate  (intracellular)

Subsystem: Phenylpropanoid biosynthesis